# Valine, leucine and isoleucine degradation - Staphylococcus aureus subsp. aureus M013 (CA-MRSA)
KEGG pathway suu00280
Organism: Staphylococcus aureus subsp. aureus M013 (CA-MRSA) (Prokaryotes > Bacteria > Bacilli > Staphylococcus)
Genes are placed on KEGG's reference pathway by orthology. The organism may not use every step.
Only part of this genome's gene assignments is listed here.
Class: Metabolism > Amino acid metabolism

Reactions:
  [Dihydrolipoyllysine-residue (2-methylpropanoyl)transferase] S-(3-methylbutanoyl)dihydrolipoyllysine => 3-Methylbutanoyl-CoA + Enzyme N6-(dihydrolipoyl)lysine. 3-Methylbutanoyl-CoA + Enzyme N6-(dihydrolipoyl)lysine <=> CoA + [Dihydrolipoyllysine-residue (2-methylpropanoyl)transferase] S-(3-methylbutanoyl)dihydrolipoyllysine (R04097, EC 2.3.1.168). Catalysed by 2-oxoisovalerate dehydrogenase E2 component (dihydrolipoyl transacylase): M013TW_1531.
  Enzyme N6-(dihydrolipoyl)lysine => Enzyme N6-(lipoyl)lysine. Enzyme N6-(dihydrolipoyl)lysine + NAD+ <=> Enzyme N6-(lipoyl)lysine + NADH + H+ (R07618, EC 1.8.1.4). Catalysed by dihydrolipoyl dehydrogenase: lpdA (M013TW_1028), lpdA (M013TW_1534).
  [Dihydrolipoyllysine-residue (2-methylpropanoyl)transferase] S-(2-methylbutanoyl)dihydrolipoyllysine => (S)-2-Methylbutanoyl-CoA + Enzyme N6-(dihydrolipoyl)lysine. (S)-2-Methylbutanoyl-CoA + Enzyme N6-(dihydrolipoyl)lysine <=> CoA + [Dihydrolipoyllysine-residue (2-methylpropanoyl)transferase] S-(2-methylbutanoyl)dihydrolipoyllysine (R03174, EC 2.3.1.168). Catalysed by 2-oxoisovalerate dehydrogenase E2 component (dihydrolipoyl transacylase): M013TW_1531.
  2-Methylacetoacetyl-CoA => Propanoyl-CoA + Acetyl-CoA. Propanoyl-CoA + Acetyl-CoA <=> CoA + 2-Methylacetoacetyl-CoA (R00927, EC 2.3.1.16). Catalysed by acetyl-CoA acyltransferase: M013TW_0210.
  Acetyl-CoA <=> Acetoacetyl-CoA. 2 Acetyl-CoA <=> CoA + Acetoacetyl-CoA (R00238, EC 2.3.1.16, 2.3.1.9). Catalysed by acetyl-CoA C-acetyltransferase: M013TW_0333, M013TW_0563; acetyl-CoA acyltransferase: M013TW_0210.
  [Dihydrolipoyllysine-residue (2-methylpropanoyl)transferase] S-(2-methylpropanoyl)dihydrolipoyllysine => 2-Methylpropanoyl-CoA + Enzyme N6-(dihydrolipoyl)lysine. 2-Methylpropanoyl-CoA + Enzyme N6-(dihydrolipoyl)lysine <=> CoA + [Dihydrolipoyllysine-residue (2-methylpropanoyl)transferase] S-(2-methylpropanoyl)dihydrolipoyllysine (R02662, EC 2.3.1.168). Catalysed by 2-oxoisovalerate dehydrogenase E2 component (dihydrolipoyl transacylase): M013TW_1531.
